m9-EX_fru_e:1.32Context_Model (extrevaro/e-merlin): Cell Envelope Biosynthesis, LPS Biosynthesis
Organism: Pseudomonas putida KT2440
13 reactions and 7 genes.
The model file names no subsystems; reactions are grouped by the subsystem or pathway that their identifiers have in BiGG, VMH, KEGG or MetaCyc, so a group may be only a fragment of its pathway.

1. Galactosyltransferase  LPS core synthesis   galactosyl  1 3Hep1  heptosyl  1 3  heptosyl  1 5  kdo2 lipidA
   Heptosyl heptosyl kdo2 lipidA from pseudomonas + UDPgalactose → Galactosyl heptosyl heptosyl kdo2 lipidA + H+ + UDP C9H11N2O12P2  (cytosol)
   Genes: PP_0343

2. Glucosyltransferase  LPS core synthesis   glycosyl  1  4  galactosyl  1 3Hep1  heptosyl  1 3  heptosyl  1 5  kdo2 lipidA
   Galactosyl heptosyl heptosyl kdo2 lipidA + UDPglucose → Glucosyl 1 4 galactosyl 1 3 heptosyl 1 3 heptosyl 1 5 kdo2 lipidA + H+ + UDP C9H11N2O12P2  (cytosol)
   Genes: PP_4943

3. LPS heptose kinase I  P putida LPS core synthesis
   ATP C10H12N5O13P3 + Heptosyl heptosyl kdo2 lipidA from pseudomonas → ADP C10H12N5O10P2 + H+ + Heptosyl 1 3 phospho 4 heptosyl 1 5 kdo2 lipidA  (cytosol)
   Genes: PP_0344

4. LPS heptose kinase II  Pputida LPS core synthesis
   ATP C10H12N5O13P3 + Heptosyl 1 3 phospho 4 heptosyl 1 5 kdo2 lipidA → ADP C10H12N5O10P2 + H+ + Heptosyl 1 3 biphospho 2 4 heptosyl 1 5 kdo2 lipidA  (cytosol)
   Genes: PP_0345 or PP_0346

5. Phosphoethanolamine transferase  c C181
   Heptosyl 1 3 biphospho 2 4 heptosyl 1 5 kdo2 lipidA + Phosphatidylethanolamine (dioctadec-11-enoyl, n-C18:1) → 1,2-Diacyl-sn-glycerol (dioctadec-11-enoyl, n-C18:1) + Heptosyl 1 3 ethanolaminephosphate 2 phospho 4 heptosyl 1 5 kdo2 lipidA  (cytosol)

6. LPS heptose kinase III  Pputida LPS core synthesis
   ATP C10H12N5O13P3 + Heptosyl 1 3 ethanolaminephosphate 2 phospho 4 heptosyl 1 5 kdo2 lipidA → ADP C10H12N5O10P2 + H+ + Phospho 6 heptosyl 1 3 ethanolaminephosphate 2 phospho 4 heptosyl 1 5 kdo2 lipidA  (cytosol)
   Genes: PP_0345 or PP_0346

7. LPS heptose carbamoyltransferase  LPS core P putida synthesis
   Carbamoyl phosphate + Phospho 6 heptosyl 1 3 ethanolaminephosphate 2 phospho 4 heptosyl 1 5 kdo2 lipidA → H+ + Carbamyl 7 phospho 6 heptosyl 1 3 ethanolaminephosphate 2 phospho 4 heptosyl 1 5 kdo2 lipidA + Phosphate  (cytosol)
   Genes: PP_4944

8. Galactosyltransferase  LPS core synthesis   galactosyl  1 3Hep1  heptosyl  1 3  heptosyl  1 5  kdo2 lipidA
   Carbamyl 7 phospho 6 heptosyl 1 3 ethanolaminephosphate 2 phospho 4 heptosyl 1 5 kdo2 lipidA + UDPgalactose → Galactosyl 1 3 LPS inner core kt + H+ + UDP C9H11N2O12P2  (cytosol)
   Genes: PP_0343

9. Glucosyltransferase  LPS core synthesis   glycosyl  1  4  galactosyl  1 3Hep1  heptosyl  1 3  heptosyl  1 5  kdo2 lipidA
   Galactosyl 1 3 LPS inner core kt + UDPglucose → Glucosyl 1 4 galactosyl 1 3 LPS iner core kt + H+ + UDP C9H11N2O12P2  (cytosol)
   Genes: PP_4943

10. LPS alanyltransferase  LPS core Pputida synthesis
   L-Alanyl-tRNA(Ala) + Glucosyl 1 4 galactosyl 1 3 LPS iner core kt → Glucosyl 1 4 alanyl 2 galactosyl 1 3Hep1 heptosyl 1 3 heptosyl 1 5 kdo2 lipidA + TRNA(Ala)  (cytosol)

11. Glycosyltransferase III  LPS core synthesis   glucosyl  1  3 glucosyl  1  4  alanyl   2  galactosyl  1 3Hep1  heptosyl  1 3  heptosyl  1 5  kdo2 lipidA
   Glucosyl 1 4 alanyl 2 galactosyl 1 3Hep1 heptosyl 1 3 heptosyl 1 5 kdo2 lipidA + UDPglucose → Glucosyl 1 3 glucosyl 1 4 alanyl 2 galactosyl 1 3Hep1 heptosyl 1 3 heptosyl 1 5 kdo2 lipidA + H+ + UDP C9H11N2O12P2  (cytosol)

12. Glycosyltransferase IV  LPS core synthesis   glucosyl  1  6  glucosyl  1  3 glucosyl  1  4  alanyl   2  galactosyl  1 3Hep1  heptosyl  1 3  heptosyl  1 5  kdo2 lipidA
   Glucosyl 1 3 glucosyl 1 4 alanyl 2 galactosyl 1 3Hep1 heptosyl 1 3 heptosyl 1 5 kdo2 lipidA + UDPglucose → H+ + Lipopolysaccharide core Pputida + UDP C9H11N2O12P2  (cytosol)

13. Core oligosaccharide lipid A transport via ABC system  periplasm
   ATP C10H12N5O13P3 [cytosol] + H2O [cytosol] + Lipopolysaccharide core Pputida [cytosol] → ADP C10H12N5O10P2 [cytosol] + H+ [cytosol] + Lipopolysaccharide core Pputida [periplasm] + Phosphate [cytosol]
   Genes: PP_4935

Genes: PP_0343, PP_4943, PP_4944, PP_0344, PP_0345, PP_0346, PP_4935